Peptide metabolism in Enterococcus faecalis 7430315 3
Subsystem of AGORA2 Enterococcus faecalis 7430315 3, a genome-scale metabolic model of Enterococcus faecalis 7430315 3, version 2.01. It holds 18 reactions and 2 genes.

reaction | equation | compartment | EC | gene rule | PMID
Hydrolysis of L-alanyl-L-aspartate | L-alanyl-L-aspartate + H2O <-> L-alanine + L-aspartate | cytosol | 3.4.11.23 | QA7_RS05420 or QA7_RS14500 | -
Hydrolysis of L-alanyl-L-glutamine | L-alanyl-L-glutamine + H2O <-> L-alanine + L-glutamine | cytosol | 3.4.11.23 | QA7_RS05420 or QA7_RS14500 | -
Hydrolysis of L-alanyl-L-glutamate | L-alanyl-L-glutamate + H2O <-> L-alanine + L-glutamate | cytosol | 3.4.11.23 | QA7_RS05420 or QA7_RS14500 | -
Hydrolysis of L-alanylglycine | L-alanylglycine + H2O <-> L-alanine + Glycine | cytosol | 3.4.11.23 | QA7_RS05420 or QA7_RS14500 | -
Hydrolysis of L-alanyl-L-histidine | L-alanyl-L-histidine + H2O <-> L-alanine + L-histidine | cytosol | 3.4.11.23 | QA7_RS05420 or QA7_RS14500 | -
Hydrolysis of L-alanyl-L-leucine | L-alanyl-L-leucine + H2O <-> L-alanine + L-leucine | cytosol | 3.4.11.23 | QA7_RS05420 or QA7_RS14500 | -
Hydrolysis of L-alanyl-L-threonine | L-alanyl-L-threonine + H2O <-> L-alanine + L-threonine | cytosol | 3.4.11.23 | QA7_RS05420 or QA7_RS14500 | -
Hydrolysis of L-methionyl-L-alanine | H2O + L-methionyl-L-alanine <-> L-alanine + L-methionine | cytosol | 3.4.11.23 | QA7_RS05420 or QA7_RS14500 | -
Hydrolysis of Glycyl-L-methionine | Glycyl-L-methionine + H2O <-> Glycine + L-methionine | cytosol | 3.4.11.23 | QA7_RS05420 or QA7_RS14500 | -
Hydrolysis of Glycyl-L-asparagine | Glycyl-L-asparagine + H2O <-> L-asparagine + Glycine | cytosol | 3.4.11.23 | QA7_RS05420 or QA7_RS14500 | -
Hydrolysis of Glycyl-L-aspartate | Glycyl-L-aspartate + H2O <-> L-aspartate + Glycine | cytosol | 3.4.11.23 | QA7_RS05420 or QA7_RS14500 | -
Hydrolysis of Glycyl-L-glutamine | Glycyl-L-glutamine + H2O <-> L-glutamine + Glycine | cytosol | 3.4.11.23 | QA7_RS05420 or QA7_RS14500 | -
Hydrolysis of Glycyl-L-glutamate | Glycyl-L-glutamate + H2O <-> L-glutamate + Glycine | cytosol | 3.4.11.23 | QA7_RS05420 or QA7_RS14500 | -
Hydrolysis of Glycylleucine | Glycylleucine + H2O <-> Glycine + L-leucine | cytosol | 3.4.11.2 | QA7_RS05420 or QA7_RS14500 | -
Hydrolysis of Glycylphenylalanine | Glycylphenylalanine + H2O <-> Glycine + L-phenylalanine | cytosol | 3.4.11.2 | QA7_RS05420 or QA7_RS14500 | -
Hydrolysis of Prolylglycine | Glycylproline + H2O <-> Glycine + L-proline | cytosol | 3.4.13.18 | QA7_RS05420 or QA7_RS14500 | -
Hydrolysis of Glycyl-L-tyrosine | Glycyl-L-tyrosine + H2O <-> Glycine + L-tyrosine | cytosol | 3.4.11.23 | QA7_RS05420 or QA7_RS14500 | -
Gly-Cys aminopeptidase | Gly-Cys + H2O -> L-cysteine + Glycine | cytosol | - | QA7_RS05420 or QA7_RS14500 | -

Genes: QA7_RS05420, QA7_RS14500